bg11-EX_photon_e:478.046-control_7h_30Context_Model (extrevaro/e-merlin): Pentose phosphate pathway
Organism: an organism or community that the file does not name
10 reactions and 12 genes.
The model file names no subsystems; reactions are grouped by the subsystem or pathway that their identifiers have in BiGG, VMH, KEGG or MetaCyc, so a group may be only a fragment of its pathway.

reaction | equation | compartment | EC | gene rule | PMID
Ribose-5-phosphate isomerase | Alpha-D-Ribose 5-phosphate ⇌ D-Ribulose 5-phosphate | cytosol | 5.3.1.6 | SGL_RS10960 or SGL_RS14580 | -
Ribulose 5-phosphate 3-epimerase | D-Ribulose 5-phosphate ⇌ D-Xylulose 5-phosphate | cytosol | 5.1.3.1 | SGL_RS09950 | -
Transketolase | Alpha-D-Ribose 5-phosphate + D-Xylulose 5-phosphate ⇌ Glyceraldehyde 3-phosphate + Sedoheptulose 7-phosphate | cytosol | 2.2.1.1 | SGL_RS05660 | -
Transaldolase | Glyceraldehyde 3-phosphate + Sedoheptulose 7-phosphate ⇌ D-Erythrose 4-phosphate + D-Fructose 6-phosphate | cytosol | 2.2.1.2 | SGL_RS03080 | -
Sedoheptulose 1,7-bisphosphate D-glyceraldehyde-3-phosphate-lyase | Sedoheptulose 1,7-bisphosphate ⇌ D-Erythrose 4-phosphate + Dihydroxyacetone phosphate | cytosol | 4.1.2, 4.1.2.13 | SGL_RS11345 or SGL_RS13385 | -
Transketolase | D-Erythrose 4-phosphate + D-Xylulose 5-phosphate ⇌ Glyceraldehyde 3-phosphate + D-Fructose 6-phosphate | cytosol | 2.2.1.1 | SGL_RS05660 | -
Phosphofructokinase (s7p) | ATP C10H12N5O13P3 + Sedoheptulose 7-phosphate → ADP C10H12N5O10P2 + H+ + Sedoheptulose 1,7-bisphosphate | cytosol | 2.7.1, 2.7.1.11 | SGL_RS03255 or SGL_RS16400 | -
Sedoheptulose-bisphosphatase | H2O + Sedoheptulose 1,7-bisphosphate → Phosphate + Sedoheptulose 7-phosphate | cytosol | 3.1.3.11, 3.1.3.37 | SGL_RS09170 | -
6-phosphogluconolactonase | H2O + 6-phospho-D-glucono-1,5-lactone → H+ + 6-Phospho-D-gluconate | cytosol | 3.1.1.31 | SGL_RS17560 | -
Phosphogluconate dehydrogenase | Nicotinamide adenine dinucleotide phosphate + 6-Phospho-D-gluconate → Nicotinamide adenine dinucleotide phosphate - reduced + CO2 + D-Ribulose 5-phosphate | cytosol | 1.1.1.351, 1.1.1.44 | SGL_RS12985 | -

Genes: SGL_RS11345, SGL_RS13385, SGL_RS12985, SGL_RS09950, SGL_RS03080, SGL_RS10960, SGL_RS14580, SGL_RS17560, SGL_RS05660, SGL_RS09170, SGL_RS03255, SGL_RS16400